28188.12 (emmamglass/ProbioticsAndWomensHealth): Monoterpenoid biosynthesis
Organism: Capnocytophaga canimorsus
3 reactions and 1 gene.
The model file names no subsystems; reactions are grouped by the subsystem or pathway that their identifiers have in BiGG, VMH, KEGG or MetaCyc, so a group may be only a fragment of its pathway.

1. (-)-Limonene,NADPH:oxygen oxidoreductase (6-hydroxylating) (rxn01786_c), EC 1.14.13.48
   Limonene + NADPH + O2 + H+ → (-)-trans-Carveol + H2O + NADP  (cytosol)
   Genes: ag:AAC25032

2. Carveol Dehydrogenase (rxn19263_c), EC 1.1.1.243
   NADP + (-)-trans-Carveol ⇌ Carvol + NADPH + H+  (cytosol)
   Genes: ag:AAC25032

3. (-)-Limonene,NADPH:oxygen oxidoreductase (7-hydroxylating) (rxn01788_c), EC 1.14.13.49
   NADPH + O2 + H+ + Limonene → Perillyl alcohol + H2O + NADP  (cytosol)
   Genes: ag:AAC25032